Model Exported from COBRA Toolbox (emilpaulitz/PCM): Pyrimidine metabolism
Organism: an organism or community that the file does not name
31 reactions and 9 genes.

reaction | equation | compartment | EC | gene rule | PMID
5,6-Dihydrouracil:NADP+ oxidoreductase | NADP+ + 5,6-Dihydrouracil <=> NADPH + H+, proton + Uracil | chloroplast | 1.3.1.2 | At3g17810 | -
ATP:dTDP phosphotransferase | Adenosine 5-triphosphate + H+, proton + dTDP <=> Adenosine 5-diphosphate + dTTP | chloroplast | 2.7.4.6 | At4g11010 or At4g23900 or At5g63310 | -
ATP:UMP phosphotransferase | Adenosine 5-triphosphate + Uridine 5-phosphate <=> Adenosine 5-diphosphate + Uridine diphosphate | chloroplast | 2.7.4.14, 2.7.4.22 | At3g18680 | -
ATP:dCDP phosphotransferase | Adenosine 5-triphosphate + H+, proton + dCDP <=> Adenosine 5-diphosphate + dCTP | chloroplast | 2.7.4.6 | At4g11010 or At4g23900 or At5g63310 | -
ATP:dUDP phosphotransferase | Adenosine 5-triphosphate + dUDP <=> Adenosine 5-diphosphate + dUTP | chloroplast | 2.7.4.6 | At4g11010 or At4g23900 or At5g63310 | -
ATP:CMP phosphotransferase | Adenosine 5-triphosphate + Cytidine 5-monophosphate <=> Adenosine 5-diphosphate + CDP | chloroplast | 2.7.4.14, 2.7.4.25 | - | -
ATP:CDP phosphotransferase | Adenosine 5-triphosphate + CDP => Adenosine 5-diphosphate + Cytidine triphosphate | chloroplast | 2.7.4.6 | ATN13_5G62130 | -
2'-deoxycytidine diphosphate:oxidized-thioredoxin 2'-oxidoreductase | 3 H+, proton + CDP + Thioredoxin => H2O, water + dCDP + Thioredoxin disulfide | chloroplast | 1.17.4.1 | - | -
cytidine-5'-monophosphate phosphohydrolase | H2O, water + Cytidine 5-monophosphate => Orthophosphate + Cytidine | chloroplast | 3.1.3.5, 3.1.3.91 | - | -
ATP:cytidine 5'-phosphotransferase | Adenosine 5-triphosphate + Cytidine => Adenosine 5-diphosphate + Cytidine 5-monophosphate + H+, proton | chloroplast | 2.7.1.213, 2.7.1.48 | At3g27190 or At5g40870 | -
ATP:dTMP phosphotransferase | Adenosine 5-triphosphate + H+, proton + dTMP => Adenosine 5-diphosphate + dTDP | chloroplast | 2.7.4.12, 2.7.4.9 | - | -
ATP:deoxyuridine 5'-phosphotransferase | Adenosine 5-triphosphate + H+, proton + Deoxyuridine => Adenosine 5-diphosphate + dUMP | chloroplast | 2.7.1.145, 2.7.1.21 | - | -
5,10-methylenetetrahydrofolate,NADPH:dUMP C-methyltransferase | NADPH + H+, proton + 5,10-Methylenetetrahydrofolate + dUMP => NADP+ + 5,6,7,8-Tetrahydrofolate + dTMP | chloroplast | 2.1.1.148 | - | -
dUTP nucleotidohydrolase | H2O, water + H+, proton + dUTP => Diphosphate, Pyrophosphate + dUMP | chloroplast | 3.6.1.23 | - | -
UMP:diphosphate phospho-alpha-D-ribosyltransferase | Diphosphate, Pyrophosphate + Uridine 5-phosphate <=> Uracil + 5-Phosphoribosyl 1-pyrophosphate | chloroplast | 2.4.2.9 | At3g53900 | -
uracil hydro-lyase (adding D-ribose 5-phosphate;pseudouridine-5'-phosphate-forming) | 2 H+, proton + Uracil + D-Ribose 5-phosphate <=> H2O, water + Pseudouridine 5'-phosphate | chloroplast | 4.2.1.70 | - | -
uridine 5'-monophosphate phosphohydrolase | H2O, water + Uridine 5-phosphate => Orthophosphate + Uridine | chloroplast | 3.1.3.5 | - | -
ATP:uridine 5'-phosphotransferase | Adenosine 5-triphosphate + Uridine => Adenosine 5-diphosphate + H+, proton + Uridine 5-phosphate | chloroplast | 2.7.1.213, 2.7.1.48 | At3g27190 or At5g40870 | -
3-ureidopropanoate amidohydrolase | H2O, water + H+, proton + 3-Ureidopropionate => CO2, carbon dioxide + Ammonia + beta-Alanine | chloroplast | 3.5.1.6 | - | -
cytidine aminohydrolase | H2O, water + H+, proton + Cytidine => Ammonia + Uridine | chloroplast | 3.5.4.5 | - | -
GTP:uridine 5'-phosphotransferase | Guanosine triphosphate + Uridine => Guanosine diphosphate + H+, proton + Uridine 5-phosphate | chloroplast | 2.7.1.48 | At3g27190 or At5g40870 | -
UTP:formate 2'-oxidoreductase | Formate + Uridine triphosphate + H+, proton => H2O, water + CO2, carbon dioxide + dUTP | chloroplast | 1.1.98.6 | - | -
dUTP nucleotidohydrolase | H2O, water + dUTP => Orthophosphate + H+, proton + dUDP | chloroplast | 3.6.1.39 | - | -
ATP:pseudouridine 5'-phosphotransferase | Adenosine 5-triphosphate + H+, proton + Pseudouridine => Adenosine 5-diphosphate + Pseudouridine 5'-phosphate | chloroplast | 2.7.1.83 | - | -
deoxycytidine aminohydrolase | H2O, water + H+, proton + Deoxycytidine => Ammonia + Deoxyuridine | chloroplast | 3.5.4.5 | - | -
dCMP aminohydrolase | H2O, water + H+, proton + dCMP => Ammonia + dUMP | chloroplast | 3.5.4.12 | - | -
5,6-dihydrouracil amidohydrolase | H2O, water + 5,6-Dihydrouracil <=> 3-Ureidopropionate | chloroplast | 3.5.2.2 | - | -
dCTP aminohydrolase | H2O, water + dCTP => Ammonia + 3 H+, proton + dUTP | chloroplast | 3.5.4.13 | - | -
GTP:cytidine 5'-phosphotransferase | Guanosine triphosphate + Cytidine => Guanosine diphosphate + Cytidine 5-monophosphate + H+, proton | chloroplast | 2.7.1.48 | At3g27190 or At5g40870 | -
ATP:UDP phosphotransferase | Adenosine 5-triphosphate + Uridine diphosphate => Adenosine 5-diphosphate + Uridine triphosphate | chloroplast | 2.7.4.6 | ATN13_5G62130 | -
2'-deoxyuridine 5'-diphosphate:oxidized-thioredoxin 2'-oxidoreductase | Uridine diphosphate + Thioredoxin => H2O, water + dUDP + Thioredoxin disulfide | chloroplast | 1.17.4.1 | - | -

Genes: ATN13_5G62130, At3g18680, At3g27190, At5g40870, At4g11010, At4g23900, At5g63310, At3g53900, At3g17810